PlantCoreMetabolism v1.3.0 (ljs1002/Cannell-et-al-Marchantia-carbon-conversion-efficiency): phosphatidylcholine biosynthesis II
Organism: an organism or community that the file does not name
3 reactions.

1. RXN-5642:NIL (RXN_5642_c), EC 2.1.1.103
   0.88 CPD-406 + S-ADENOSYLMETHIONINE + 0.12 CPD-406 -> ADENOSYL-HOMO-CYS + 0.12 CPD-5441 + 0.88 CPD-5441  (cytoplasm)

2. RXN-5643:NIL (RXN_5643_c), EC 2.1.1.103
   0.88 CPD-5441 + S-ADENOSYLMETHIONINE + 0.12 CPD-5441 -> 0.94 PHOSPHORYL-CHOLINE + 0.06 PHOSPHORYL-CHOLINE + ADENOSYL-HOMO-CYS + 0.06 H+  (cytoplasm)

3. RXN-5781:Diacylglycerol cholinephosphotransferase (RXN_5781_r), EC 2.7.8.2
   CDP-CHOLINE [mitochondrion] + 1,2-Diacyl-sn-glycerol [endoplasmic reticulum] -> H+ [mitochondrion] + PHOSPHATIDYL-CHOLINE [endoplasmic reticulum] + CMP [mitochondrion]